Reactions with no subsystem in Campylobacter showae CSUNSWCD
Subsystem of EMBL GEMs Campylobacter showae CSUNSWCD, a genome-scale metabolic model of Campylobacter showae CSUNSWCD. It holds 4 reactions and 2 genes.

- L-Cysteine + H+ + NADPH -> L-Alanine + Hydrogen sulfide + NADP+ in the cytosol. Cysteine lyase (nadph), encoded by WP_009493619.1.
- 0.000215957 10-Formyltetrahydrofolate + 0.497466 L-Alanine + 0.000215957 S-Adenosyl-L-methionine + 0.286451 L-Arginine + 0.233442 L-Asparagine + 0.233442 L-Aspartate + 52.4155 ATP + 0.00504062 Calcium + 0.00504062 Chloride + 0.000557809 CoA + 9.68419e-05 Co2+ + 0.129292 CTP + 0.000686609 Cu2+ + 0.0886878 L-Cysteine + 0.0253397 DATP + 0.0261638 DCTP + 0.0261638 DGTP + 0.0253397 DTTP + 0.000215957 FAD + 0.00650293 Fe2+ + 0.00756142 Fe3+ + 0.254849 L-Glutamine + 0.254849 L-Glutamate + 0.59329 Glycine + 0.208303 GTP + 47.0666 H2O + 0.0917461 L-Histidine + 0.281354 L-Isoleucine + 0.189029 Potassium + 0.436303 L-Leucine + 0.332324 L-Lysine + 0.148832 L-Methionine + 0.00840103 Magnesium + 0.000215957 5,10-Methylenetetrahydrofolate + 0.000669178 Mn2+ + 9.68419e-05 Menaquinol 8 + 0.00177318 NAD+ + 0.000432883 NADP+ + 0.179414 L-Phenylalanine + 0.214074 L-Proline + 0.000215957 Pyridoxal 5'-phosphate + 0.000215957 Riboflavin + 0.208977 L-Serine + 0.004201 Sulfate + 0.000215957 5,6,7,8-Tetrahydrofolate + 0.000215957 Thiamine diphosphate + 0.245675 L-Threonine + 0.0550478 L-Tryptophan + 0.133541 L-Tyrosine + 0.0968419 Undecaprenyl-diphospho-N-acetylmuramoyl-(N-acetylglucosamine)-L-ala-D-glu-meso-2,6-diaminopimeloyl-D-ala-D-ala + 0.139553 UTP + 0.409798 L-Valine + 0.000330231 Zinc -> 52.2462 ADP + 52.2462 H+ + 52.242 Phosphate + 0.749462 Diphosphate in the cytosol. Biomass reaction, no gene assigned.
- CTP + 3-Deoxy-D-manno-2-octulosonate -> CMP-3-deoxy-D-manno-octulosonate + Diphosphate in the cytosol. KDOCT (EC 2.7.7.38), no gene assigned.
- CoA + Pyruvate + Ferredoxin (oxidized form 4:2) <-> Acetyl-CoA + CO2 + H+ + Ferredoxin (reduced form 4:2) in the cytosol. Pyruvate synthase, encoded by WP_009492514.1.

Genes: WP_009493619.1, WP_009492514.1